A KEGG organism pathway
Organism: Serratia sp. UGAL515B_01 (Prokaryotes > Bacteria > Enterobacteria > Serratia)
Projected from a reference pathway through KEGG orthologs, so not all of it need apply to this organism.
Only part of this genome's gene assignments is listed here.

Reaction sequence 1 (genes listed for only part of it):
Step 1: 5-Phospho-alpha-D-ribose 1-diphosphate <=> 1-(5-Phospho-D-ribosyl)-ATP. 1-(5-Phospho-D-ribosyl)-ATP + Diphosphate <=> ATP + 5-Phospho-alpha-D-ribose 1-diphosphate (R01071, EC 2.4.2.17). Catalysed by ATP phosphoribosyltransferase: hisG (OK023_05580).
Step 2: 1-(5-Phospho-D-ribosyl)-ATP => Phosphoribosyl-AMP. Reaction R04035.
Step 3: Phosphoribosyl-AMP => 5-(5-Phospho-D-ribosylaminoformimino)-1-(5-phosphoribosyl)-imidazole-4-carboxamide. Reaction R04037.
Step 4: 5-(5-Phospho-D-ribosylaminoformimino)-1-(5-phosphoribosyl)-imidazole-4-carboxamide => N-(5'-Phospho-D-1'-ribulosylformimino)-5-amino-1-(5''-phospho-D-ribosyl)-4-imidazolecarboxamide. Reaction R04640.
Step 5: N-(5'-Phospho-D-1'-ribulosylformimino)-5-amino-1-(5''-phospho-D-ribosyl)-4-imidazolecarboxamide => D-erythro-1-(Imidazol-4-yl)glycerol 3-phosphate. Reaction R04558.
Step 6: D-erythro-1-(Imidazol-4-yl)glycerol 3-phosphate => 3-(Imidazol-4-yl)-2-oxopropyl phosphate. D-erythro-1-(Imidazol-4-yl)glycerol 3-phosphate <=> 3-(Imidazol-4-yl)-2-oxopropyl phosphate + H2O (R03457, EC 4.2.1.19). Catalysed by imidazoleglycerol-phosphate dehydratase / histidinol-phosphatase: hisB (OK023_05565).
Step 7: 3-(Imidazol-4-yl)-2-oxopropyl phosphate <=> L-Histidinol phosphate. L-Histidinol phosphate + 2-Oxoglutarate <=> 3-(Imidazol-4-yl)-2-oxopropyl phosphate + L-Glutamate (R03243, EC 2.6.1.9). Catalysed by histidinol-phosphate aminotransferase: hisC (OK023_05570), hisC (OK023_07390).
Step 8: L-Histidinol phosphate => L-Histidinol. L-Histidinol phosphate + H2O <=> L-Histidinol + Orthophosphate (R03013, EC 3.1.3.15). Catalysed by imidazoleglycerol-phosphate dehydratase / histidinol-phosphatase: hisB.
Step 9: L-Histidinol => L-Histidinal. L-Histidinol + NAD+ <=> L-Histidinal + NADH + H+ (R03012, EC 1.1.1.23). Catalysed by histidinol dehydrogenase: hisD (OK023_05575).
Step 10: L-Histidinal => L-Histidine. L-Histidinal + H2O + NAD+ <=> L-Histidine + NADH + H+ (R01163, EC 1.1.1.23). Catalysed by histidinol dehydrogenase: hisD.

Reaction sequence 2 (genes listed for only part of it):
Step 1: L-Histidine => Urocanate. L-Histidine <=> Urocanate + Ammonia (R01168, EC 4.3.1.3). Catalysed by histidine ammonia-lyase: hutH (OK023_13945).
Step 2: Urocanate => 4-Imidazolone-5-propanoate. 4-Imidazolone-5-propanoate <=> Urocanate + H2O (R02914, EC 4.2.1.49). Catalysed by urocanate hydratase: hutU (OK023_13940).
Step 3: 4-Imidazolone-5-propanoate => N-Formimino-L-glutamate. 4-Imidazolone-5-propanoate + H2O <=> N-Formimino-L-glutamate (R02288, EC 3.5.2.7). Catalysed by imidazolonepropionase: hutI (OK023_09440).
Step 4: N-Formimino-L-glutamate => N-Formyl-L-glutamate. Reaction R02286.
Step 5: N-Formyl-L-glutamate => L-Glutamate. Reaction R00525.

Further reactions:
* L-Glutamate + L-Cysteine => gamma-L-Glutamyl-L-cysteine. ATP + L-Glutamate + L-Cysteine <=> ADP + Orthophosphate + gamma-L-Glutamyl-L-cysteine (R00894, EC 6.3.2.2). Catalysed by glutamate---cysteine ligase: gshA (OK023_14310).

The pathway described above: Histidine metabolism - Serratia sp. UGAL515B_01
KEGG pathway seru00340
Class: Metabolism > Amino acid metabolism

Modules complete in this genome:
* Histidine biosynthesis, PRPP => histidine (M00026)
